One subsystem of model_Cparapsilosis_Clean (Jeong-Ih-Shin/polymicrobial-otitis-gem), a genome-scale metabolic model of an organism or community that the file does not name: 13 reactions and 18 genes.

- C00283_Hydrogen sulfide + C00037_Glycine + C00003_NAD+ ⇌ C20784_ADP-5-ethyl-4-methylthiazole-2-carboxylate + C00080_H+ + C00153_Nicotinamide + 3 C00001 in the cytoplasmic. NAD+ + Glycine + Hydrogen sulfide <=> Nicotinamide + ADP-5-ethyl-4-methylthiazole-2-carboxylate + 3 H2O (EC 2.4.2.59), encoded by CPAR2_701260. KEGG R12026.
- C20784_ADP-5-ethyl-4-methylthiazole-2-carboxylate + C00001 ⇌ C00020_AMP + C20247_2-(2-Carboxy-4-methylthiazol-5-yl)ethyl phosphate in the cytoplasmic. ADP-5-ethyl-4-methylthiazole-2-carboxylate + H2O <=> 2-(2-Carboxy-4-methylthiazol-5-yl)ethyl phosphate + AMP (EC 2.4.1.252), no gene assigned. KEGG R10711.
- C00008_ADP + C00068_Thiamin diphosphate ⇌ C00020_AMP + C03028_Thiamin triphosphate in the cytoplasmic. Thiamin diphosphate + ADP <=> Thiamin triphosphate + AMP (EC 2.7.4.3), encoded by CPAR2_109720 or CPAR2_602110. KEGG R11319.
- C00080_H+ + C20247_2-(2-Carboxy-4-methylthiazol-5-yl)ethyl phosphate + C04752_4-Amino-5-hydroxymethyl-2-methylpyrimidine diphosphate ⇌ C01081_Thiamin monophosphate + C00013_Diphosphate + C00011 in the cytoplasmic. 4-Amino-5-hydroxymethyl-2-methylpyrimidine diphosphate + 2-(2-Carboxy-4-methylthiazol-5-yl)ethyl phosphate <=> Thiamin monophosphate + Diphosphate + CO2, encoded by CPAR2_103480. KEGG R10712.
- C00068_Thiamin diphosphate + C00001 ⇌ C01081_Thiamin monophosphate + C00009_Orthophosphate in the cytoplasmic. Thiamin diphosphate + H2O <=> Thiamin monophosphate + Orthophosphate (EC 3.6.1.15), encoded by CPAR2_405300 or CPAR2_213120. KEGG R00615.
- C01081_Thiamin monophosphate + C00001 → C00009_Orthophosphate + C00378_Thiamine in the cytoplasmic. Thiamin monophosphate + H2O => Thiamine + Orthophosphate (EC 3.1.3.100, 3.1.3.1, 3.1.3.2), encoded by CPAR2_804250 or CPAR2_800810 or CPAR2_804710 or CPAR2_402470 or CPAR2_804420 or CPAR2_208530 or CPAR2_208420 or CPAR2_400680 or CPAR2_804230. KEGG R02135.
- C00002_ATP + C00378_Thiamine → C00068_Thiamin diphosphate + C00020_AMP in the cytoplasmic. ATP + Thiamine => AMP + Thiamin diphosphate (EC 2.7.6.2), encoded by CPAR2_303040 or CPAR2_104170. KEGG R00619.
- C00378_Thiamine + C00001 → C04294_5-(2-Hydroxyethyl)-4-methylthiazole + C01279_4-Amino-5-hydroxymethyl-2-methylpyrimidine + C00080_H+ in the cytoplasmic. Thiamine + H2O => 4-Amino-5-hydroxymethyl-2-methylpyrimidine + 5-(2-Hydroxyethyl)-4-methylthiazole + H+ (EC 3.5.99.2), encoded by CPAR2_211900. KEGG R02133.
- C00002_ATP + C01279_4-Amino-5-hydroxymethyl-2-methylpyrimidine ⇌ C00008_ADP + C04556_4-Amino-2-methyl-5-(phosphooxymethyl)pyrimidine in the cytoplasmic. ATP + 4-Amino-5-hydroxymethyl-2-methylpyrimidine <=> ADP + 4-Amino-2-methyl-5-(phosphooxymethyl)pyrimidine (EC 2.7.1.49), encoded by CPAR2_211900. KEGG R03471.
- C00002_ATP + C04556_4-Amino-2-methyl-5-(phosphooxymethyl)pyrimidine ⇌ C00008_ADP + C04752_4-Amino-5-hydroxymethyl-2-methylpyrimidine diphosphate in the cytoplasmic. ATP + 4-Amino-2-methyl-5-(phosphooxymethyl)pyrimidine <=> ADP + 4-Amino-5-hydroxymethyl-2-methylpyrimidine diphosphate (EC 2.7.4.7), encoded by CPAR2_211900. KEGG R04509.
- C04294_5-(2-Hydroxyethyl)-4-methylthiazole + C00002_ATP ⇌ C00008_ADP + C04327_4-Methyl-5-(2-phosphooxyethyl)thiazole in the cytoplasmic. ATP + 5-(2-Hydroxyethyl)-4-methylthiazole <=> ADP + 4-Methyl-5-(2-phosphooxyethyl)thiazole (EC 2.7.1.50), encoded by CPAR2_103480. KEGG R04448.
- C20267_4-Amino-5-aminomethyl-2-methylpyrimidine + C00001 ⇌ C00014_Ammonia + C01279_4-Amino-5-hydroxymethyl-2-methylpyrimidine in the cytoplasmic. 4-Amino-5-aminomethyl-2-methylpyrimidine + H2O <=> 4-Amino-5-hydroxymethyl-2-methylpyrimidine + Ammonia (EC 3.5.99.2), encoded by CPAR2_211900. KEGG R09993.
- C00018_Pyridoxal phosphate + C00135_L-Histidine + 3 C00001 → M8424_Histidine Residue + 3 C00080_H+ + C04556_4-Amino-2-methyl-5-(phosphooxymethyl)pyrimidine + M8423_Pyridoxal Phosphate Residue in the cytoplasmic. Pyridoxal phosphate + L-Histidine => 4-Amino-2-methyl-5-(phosphooxymethyl)pyrimidine + Histidine Residue + Pyrodoxal Phosphate Residue, encoded by CPAR2_701260. KEGG R10686.

Genes: CPAR2_211900, CPAR2_109720, CPAR2_602110, CPAR2_701260, CPAR2_303040, CPAR2_104170, CPAR2_405300, CPAR2_213120, CPAR2_804250, CPAR2_800810, CPAR2_804710, CPAR2_402470, CPAR2_804420, CPAR2_208530, CPAR2_208420, CPAR2_400680, CPAR2_804230, CPAR2_103480

Subsystem: Thiamine metabolism